Glutamate metabolism in an organism or community that the file does not name
Subsystem of iGC535_FructoseHigh (cristalzucsd/Nitrosomonaseuropaea), a genome-scale metabolic model of an organism or community that the file does not name. It holds 3 reactions and 3 genes.
The model file names no subsystems; reactions are grouped by the subsystem or pathway that their identifiers have in BiGG, VMH, KEGG or MetaCyc, so a group may be only a fragment of its pathway.

reaction | equation | compartment | EC | gene rule | PMID
GLNS: Glutamine synthetase | ATP + L-Glutamate + Ammonium => ADP + L-Glutamine + H+ + Phosphate | cytosol | 6.3.1.2 | ALW85_RS02665 | -
GLUSy: Glutamate synthase (NADPH) | 2-Oxoglutarate + L-Glutamine + H+ + NADPH => 2 L-Glutamate + NADP+ | cytosol | 1.4.1.13 | ALW85_RS04490 | -
GLUDy: Glutamate dehydrogenase (NADP) | L-Glutamate + H2O + NADP+ <=> 2-Oxoglutarate + H+ + NADPH + Ammonium | cytosol | 1.4.1.13, 1.4.1.3, 1.4.1.4 | ALW85_RS04490 or ALW85_RS08435 | -

Genes: ALW85_RS02665, ALW85_RS04490, ALW85_RS08435